Cardiolipin Biosynthesis CL(14:1(9Z)/14:1(9Z)/16:0/22:0) (PW010597)

Organism: Saccharomyces cerevisiae S288C
Source: YMDB

Reactions of these enzymes among the pathway's metabolites:
1. PA(14:1(9Z)/14:1(9Z)) + Hydrogen Ion + Cytidine triphosphate => Pyrophosphate + CDP-DG(14:1(9Z)/14:1(9Z)); enzyme: Phosphatidate cytidylyltransferase (CDS1), Phosphatidate cytidylyltransferase, mitochondrial (TAM41)
2. CDP-DG(14:1(9Z)/14:1(9Z)) + Glycerol 3-phosphate => PGP(16:0/16:0) + Hydrogen Ion + Cytidine monophosphate; enzyme: CDP-diacylglycerol--glycerol-3-phosphate 3-phosphatidyltransferase (PGS1)
3. PGP(16:0/16:0) + water => phosphate + PG(16:0/16:0); enzyme: Phosphatidylglycerophosphatase GEP4, mitochondrial (GEP4)
4. PG(16:0/16:0) + CDP-DG(16:0/22:0) => Cytidine monophosphate + Hydrogen Ion + CL(14:1(9Z)/14:1(9Z)/16:0/22:0); enzyme: Cardiolipin synthase (CRD1)
5. CL(14:1(9Z)/14:1(9Z)/16:0/22:0) => 1-MLCL(0:0/14:1(9Z)/14:1(9Z)/16:0); enzyme: Cld1p (N1P9W4)
6. 2-MLCL(14:1(9Z)/14:1(9Z)/16:0/0:0) => CL(14:1(9Z)/14:1(9Z)/16:0/22:0); enzyme: Taz1p (N1NWI7)

Proteins:
Probable 1-acyl-sn-glycerol-3-phosphate acyltransferase (SLC1, YDL052C, P33333); Glycerol-3-phosphate O-acyltransferase 1 (GPT1, YBL011W, P32784); Glycerol-3-phosphate O-acyltransferase 2 (GPT2, YKR067W, P36148); Lysophospholipid acyltransferase (ALE1, YOR175C, Q08548); CDP-diacylglycerol--glycerol-3-phosphate 3-phosphatidyltransferase (PGS1, YCL004W, P25578); Phosphatidate cytidylyltransferase (CDS1, YBR029C, P38221); Cardiolipin synthase (CRD1, YDL142C, Q07560); Lipase 5 (TGL5, YOR081C, Q12043); Lipase 4 (TGL4, YKR089C, P36165); Phosphatidylglycerophosphatase GEP4, mitochondrial (GEP4, YHR100C, P38812); Taz1p (N1NWI7); Cld1p (N1P9W4); Mitochondrial distribution and morphology protein 35 (MDM35, YKL053C-A, O60200); Mitochondrial distribution and morphology protein 10 (MDM10, YAL010C, P18409); Maintenance of mitochondrial morphology protein 1 (MMM1, YLL006W, P41800); Mitochondrial distribution and morphology protein 34 (MDM34, YGL219C, P53083); Phosphatidate cytidylyltransferase, mitochondrial (TAM41, YGR046W, P53230); Protein UPS1, mitochondrial (UPS1, YLR193C, Q05776); Lysophosphatidic acid:oleoyl-CoA acyltransferase 1 (LOA1, YPR139C, Q06508); Mitochondrial distribution and morphology protein 12 (MDM12, YOL009C, Q92328)

Metabolites:
Coenzyme A; Glycerol 3-phosphate; Pyrophosphate; LPA(16:0/0:0); Cytidine triphosphate; Palmityl-CoA; Dihydroxyacetone phosphate; Cytidine monophosphate; NADPH; NADP; hexadec-2-enoyl-CoA; palmitoyl-CoA; hydron; water; phosphate; PA(16:0/16:1(9Z)); CL(14:1(9Z)/14:1(9Z)/16:0/22:0); 1-MLCL(0:0/14:1(9Z)/14:1(9Z)/16:0); 2-MLCL(14:1(9Z)/14:1(9Z)/16:0/0:0); CDP-DG(14:1(9Z)/14:1(9Z)); CDP-DG(16:0/22:0); PA(14:1(9Z)/14:1(9Z)); PGP(16:0/16:0); PG(16:0/16:0); Glycerone phosphate